One subsystem of AGORA2 Streptococcus agalactiae MRI Z1 203, a genome-scale metabolic model of Streptococcus agalactiae MRI Z1 203, version 2.01: 19 reactions and 35 genes.

reaction | equation | compartment | EC | gene rule | PMID
5-dehydro-D-gluconate reductase | 5-Dehydro-D-gluconate + H+ + NADPH ⇌ D-gluconate + NADP+ | cytosol | 1.1.1.69 | WP_000139169.1 | -
Deoxyribokinase | ATP + 2-deoxy-D-ribose → 2-deoxy-D-ribose 5-phosphate(2-) + ADP + H+ | cytosol | 2.7.1.15 | SAG0116_RS0102985 or WP_000065860.1 | -
2-Deoxy-D-ribose-5-phosphate acetaldehyde-lyase | 2-deoxy-D-ribose 5-phosphate(2-) ⇌ Acetaldehyde + Glyceraldehyde 3-phosphate | cytosol | 4.1.2.4 | SAG0116_RS0100505 | -
2-dehydro-3-deoxy-D-gluconate-6-phosphate | 2-Dehydro-3-deoxy-D-gluconate 6-phosphate ⇌ Glyceraldehyde 3-phosphate + Pyruvate | cytosol | 4.1.2.14 | 1154840.3.1858_1.peg or 1154840.3.815_1.peg | -
Transaldolase | Glyceraldehyde 3-phosphate + Sedoheptulose 7-phosphate ⇌ D-Erythrose 4-phosphate + D-Fructose 6-phosphate | cytosol | 2.2.1.2 | 1154840.3.1814_41.peg | -
Sedoheptulose 1,7-bisphosphate D-glyceraldehyde-3-phosphate-lyase | Sedoheptulose 1,7-bisphosphate ⇌ Dihydroxyacetone phosphate + D-Erythrose 4-phosphate | cytosol | 4.1.2.13 | SAG0116_RS0102945 | -
Transketolase | D-Erythrose 4-phosphate + D-xylulose 5-phosphate(2-) ⇌ D-Fructose 6-phosphate + Glyceraldehyde 3-phosphate | cytosol | 2.2.1.1 | 1154840.3.1357_43.peg or 1154840.3.1358_43.peg or 1154840.3.1359_44.peg or 1154840.3.701_42.peg | -
Transketolase | alpha-D-Ribose 5-phosphate + D-xylulose 5-phosphate(2-) ⇌ Glyceraldehyde 3-phosphate + Sedoheptulose 7-phosphate | cytosol | 2.2.1.1 | 1154840.3.1357_43.peg or 1154840.3.1358_43.peg or 1154840.3.1359_44.peg or 1154840.3.701_42.peg | -
ATPSedoheptulose 7-phosphate 1-phosphotransferase | ATP + Sedoheptulose 7-phosphate → ADP + H+ + Sedoheptulose 1,7-bisphosphate | cytosol | 2.7.1.11 | SAG0116_RS0105305 or SAG0116_RS0109305 | -
2-Deoxy-D-Ribose 1-Phosphate 1, 5-Phosphomutase Ec:5.4.2.7 | 2-Deoxy-D-ribose 1-phosphate ⇌ 2-deoxy-D-ribose 5-phosphate(2-) | cytosol | 5.4.2.7 | SAG0116_RS0100500 or WP_000313686.1 or SAG0116_RS0110000 or SAG0116_RS0101495 or WP_000313685.1 or SAG0116_RS0100495 or WP_000077186.1_A or WP_000077186.1_B | -
ATP:Sedoheptulose 1-Phosphotransferase | Sedoheptulose + ATP ⇌ Sedoheptulose 1-phosphate + ADP + H+ | cytosol | 2.7.1.3 | SAG0116_RS0105350 | -
Phosphopentomutase | alpha-D-Ribose 1-phosphate ⇌ alpha-D-Ribose 5-phosphate | cytosol | 5.4.2.-, 5.4.2.2, 5.4.2.7 | SAG0116_RS0100500 or WP_000313686.1 or SAG0116_RS0110000 or WP_000313685.1 or SAG0116_RS0100495 or SAG0116_RS0101495 or WP_000077186.1_B or WP_000077186.1_A | -
Phosphoribosylpyrophosphate Synthetase | ATP + alpha-D-Ribose 5-phosphate ⇌ AMP + H+ + 5-Phospho-alpha-D-ribose 1-diphosphate | cytosol | 2.7.6.1 | SAG0116_RS0103175 or SAG0116_RS0106170 | -
Ribose-5-Phosphate Isomerase | alpha-D-Ribose 5-phosphate ⇌ D-ribulose 5-phosphate(2-) | cytosol | 5.3.1.6 | 1154840.3.96_39.peg | -
Ribulose 5-Phosphate 3-Epimerase | D-ribulose 5-phosphate(2-) ⇌ D-xylulose 5-phosphate(2-) | cytosol | 5.1.3.1 | (WP_000106179.1 or SAG0116_RS0109060) or (SAG0116_RS0100405 or WP_000139165.1) | -
D-Xylulose 5-phosphate D-glyceraldehyde-3-phosphate-lyase | phosphate + D-xylulose 5-phosphate(2-) → Acetyl phosphate + Glyceraldehyde 3-phosphate + H2O | cytosol | 4.1.2.22 | SAG0116_RS0109170 or WP_001288409.1 | -
Ribokinase | ATP + D-ribose → ADP + H+ + alpha-D-Ribose 5-phosphate | cytosol | 2.7.1.15 | WP_000065860.1 or SAG0116_RS0102985 | -
D-Ribulokinase | ATP + D-ribulose → ADP + H+ + D-ribulose 5-phosphate(2-) | cytosol | 2.7.1.47 | SAG0116_RS0104945 or WP_000280427.1 | -
Xylulokinase | ATP + D-xylulose → ADP + H+ + D-xylulose 5-phosphate(2-) | cytosol | 2.7.1.17 | SAG0116_RS0109190 | -

Subsystem: Pentose phosphate pathway